The Consensus Genome-Scale Metabolic Model of Yeast (vttresearch/Comp2GPR): Biosynthesis of unsaturated fatty acids
Organism: Saccharomyces cerevisiae S288C
44 reactions and 9 genes.

reaction | equation | compartment | EC | gene rule | PMID
peroxisomal acyl-CoA thioesterase | decanoyl-CoA + H2O → CoA + decanoate + H+ | peroxisome | 3.1.2.2 | TES1 [YJR019C] | 10092594
peroxisomal acyl-CoA thioesterase | H2O + lauroyl-CoA → CoA + H+ + laurate | peroxisome | 3.1.2.2 | TES1 [YJR019C] | 10092594
peroxisomal acyl-CoA thioesterase | H2O + palmitoyl-CoA → CoA + H+ + palmitate | peroxisome | 3.1.2.2 | TES1 [YJR019C] | 10092594
peroxisomal acyl-CoA thioesterase | H2O + myristoyl-CoA → CoA + H+ + myristate | peroxisome | 3.1.2.2 | TES1 [YJR019C] | 10092594
peroxisomal acyl-CoA thioesterase | H2O + stearoyl-CoA → CoA + H+ + stearate | peroxisome | 3.1.2.2 | TES1 [YJR019C] | 10092594
peroxisomal acyl-CoA thioesterase | H2O + octanoyl-CoA → CoA + H+ + octanoate | peroxisome | 3.1.2.2 | TES1 [YJR019C] | 10092594
enoyl-ACP reductase (butanoyl-ACP) | H+ + NADPH + trans-but-2-enoyl-ACP → NADP(+) + butanoyl-ACP | mitochondrion | 1.3.1.104 | ETR1 [YBR026C] | 11509667
enoyl-ACP reductase (hexanoyl-ACP) | H+ + NADPH + trans-hex-2-enoyl-ACP → NADP(+) + hexanoyl-ACP | mitochondrion | 1.3.1.104 | ETR1 [YBR026C] | 11509667
enoyl-ACP reductase (octanoyl-ACP) | H+ + NADPH + trans-oct-2-enoyl-ACP → NADP(+) + octanoyl-ACP | mitochondrion | 1.3.1.104 | ETR1 [YBR026C] | 11509667
elongase I (3-oxotetradecanoyl-CoA) | lauroyl-CoA + malonyl-CoA + H+ → CO2 + CoA + 3-oxotetradecanoyl-CoA | endoplasmic reticulum membrane | 2.3.1.199 | ELO1 [YJL196C] | 22345606
B-ketoacyl-CoA reductase ((S)-3-hydroxytetradecanoyl-CoA) | H+ + 3-oxotetradecanoyl-CoA + NADPH → NADP(+) + (S)-3-hydroxytetradecanoyl-CoA | endoplasmic reticulum membrane | 1.1.1.330 | IFA38 [YBR159W] | 22345606
B-hydroxyacyl-CoA dehydratase (trans-tetradec-2-enoyl-CoA) | (S)-3-hydroxytetradecanoyl-CoA ⇌ H2O + trans-tetradec-2-enoyl-CoA | endoplasmic reticulum membrane | 4.2.1.134 | PHS1 [YJL097W] | 22345606
trans-2-enoyl-CoA reductase (n-C14:0CoA) | H+ + NADPH + trans-tetradec-2-enoyl-CoA → myristoyl-CoA + NADP(+) | endoplasmic reticulum membrane | 1.3.1.93 | TSC13 [YDL015C] | 22345606
elongase I (3-oxopalmitoyl-CoA) | malonyl-CoA + H+ + myristoyl-CoA → CO2 + CoA + 3-oxopalmitoyl-CoA | endoplasmic reticulum membrane | 2.3.1.199 | ELO1 [YJL196C] | 22345606
B-ketoacyl-CoA reductase ((S)-3-hydroxypalmitoyl-CoA) | H+ + 3-oxopalmitoyl-CoA + NADPH → NADP(+) + (S)-3-hydroxypalmitoyl-CoA | endoplasmic reticulum membrane | 1.1.1.330 | IFA38 [YBR159W] | 22345606
B-hydroxyacyl-CoA dehydratase (trans-hexadec-2-enoyl-CoA) | (S)-3-hydroxypalmitoyl-CoA ⇌ H2O + trans-hexadec-2-enoyl-CoA | endoplasmic reticulum membrane | 4.2.1.134 | PHS1 [YJL097W] | 22345606
trans-2-enoyl-CoA reductase (n-C16:0CoA) | H+ + NADPH + trans-hexadec-2-enoyl-CoA → palmitoyl-CoA + NADP(+) | endoplasmic reticulum membrane | 1.3.1.93 | TSC13 [YDL015C] | 22345606
elongase II (3-oxooctadecanoyl-CoA) | malonyl-CoA + H+ + palmitoyl-CoA → CO2 + CoA + 3-oxooctadecanoyl-CoA | endoplasmic reticulum membrane | 2.3.1.199 | ELO2 [YCR034W] | 22345606
B-ketoacyl-CoA reductase (3-hydroxyoctadecanoyl-CoA) | H+ + 3-oxooctadecanoyl-CoA + NADPH → NADP(+) + 3-hydroxyoctadecanoyl-CoA | endoplasmic reticulum membrane | 1.1.1.330 | IFA38 [YBR159W] | 22345606
B-hydroxyacyl-CoA dehydratase (trans-octadec-2-enoyl-CoA) | 3-hydroxyoctadecanoyl-CoA ⇌ H2O + trans-octadec-2-enoyl-CoA | endoplasmic reticulum membrane | 4.2.1.134 | PHS1 [YJL097W] | 22345606
trans-2-enoyl-CoA reductase (n-C18:0CoA) | H+ + NADPH + trans-octadec-2-enoyl-CoA → stearoyl-CoA + NADP(+) | endoplasmic reticulum membrane | 1.3.1.93 | TSC13 [YDL015C] | 22345606
elongase II or III (3-oxoicosanoyl-CoA) | malonyl-CoA + H+ + stearoyl-CoA → CO2 + CoA + 3-oxoicosanoyl-CoA | endoplasmic reticulum membrane | 2.3.1.199 | ELO2 [YCR034W] or ELO3 [YLR372W] | 22345606
B-ketoacyl-CoA reductase (3-hydroxyicosanoyl-CoA) | H+ + 3-oxoicosanoyl-CoA + NADPH → NADP(+) + 3-hydroxyicosanoyl-CoA | endoplasmic reticulum membrane | 1.1.1.330 | IFA38 [YBR159W] | 22345606
B-hydroxyacyl-CoA dehydratase (trans-icos-2-enoyl-CoA) | 3-hydroxyicosanoyl-CoA ⇌ H2O + trans-icos-2-enoyl-CoA | endoplasmic reticulum membrane | 4.2.1.134 | PHS1 [YJL097W] | 22345606
trans-2-enoyl-CoA reductase (n-C20:0CoA) | H+ + NADPH + trans-icos-2-enoyl-CoA → icosanoyl-CoA + NADP(+) | endoplasmic reticulum membrane | 1.3.1.93 | TSC13 [YDL015C] | 22345606
elongase II or III (3-oxodocosanoyl-CoA) | malonyl-CoA + H+ + icosanoyl-CoA → CO2 + CoA + 3-oxodocosanoyl-CoA | endoplasmic reticulum membrane | 2.3.1.199 | ELO2 [YCR034W] or ELO3 [YLR372W] | 22345606
B-ketoacyl-CoA reductase (3-hydroxydocosanoyl-CoA) | H+ + 3-oxodocosanoyl-CoA + NADPH → NADP(+) + 3-hydroxydocosanoyl-CoA | endoplasmic reticulum membrane | 1.1.1.330 | IFA38 [YBR159W] | 22345606
B-hydroxyacyl-CoA dehydratase (trans-docos-2-enoyl-CoA) | 3-hydroxydocosanoyl-CoA ⇌ H2O + trans-docos-2-enoyl-CoA | endoplasmic reticulum membrane | 4.2.1.134 | PHS1 [YJL097W] | 22345606
trans-2-enoyl-CoA reductase (n-C22:0CoA) | H+ + NADPH + trans-docos-2-enoyl-CoA → docosanoyl-CoA + NADP(+) | endoplasmic reticulum membrane | 1.3.1.93 | TSC13 [YDL015C] | 22345606
elongase II or III (3-oxotetracosanoyl-CoA) | malonyl-CoA + H+ + docosanoyl-CoA → CO2 + CoA + 3-oxotetracosanoyl-CoA | endoplasmic reticulum membrane | 2.3.1.199 | ELO2 [YCR034W] or ELO3 [YLR372W] | 22345606
B-ketoacyl-CoA reductase (3-hydroxytetracosanoyl-CoA) | H+ + 3-oxotetracosanoyl-CoA + NADPH → NADP(+) + 3-hydroxytetracosanoyl-CoA | endoplasmic reticulum membrane | 1.1.1.330 | IFA38 [YBR159W] | 22345606
B-hydroxyacyl-CoA dehydratase (trans-tetracos-2-enoyl-CoA) | 3-hydroxytetracosanoyl-CoA → H2O + trans-tetracos-2-enoyl-CoA | endoplasmic reticulum membrane | 4.2.1.134 | PHS1 [YJL097W] | 22345606
trans-2-enoyl-CoA reductase (n-C24:0CoA) | H+ + NADPH + trans-tetracos-2-enoyl-CoA → tetracosanoyl-CoA + NADP(+) | endoplasmic reticulum membrane | 1.3.1.93 | TSC13 [YDL015C] | 22345606
elongase III (3-oxohexacosanoyl-CoA) | malonyl-CoA + H+ + tetracosanoyl-CoA → CO2 + CoA + 3-oxohexacosanoyl-CoA | endoplasmic reticulum membrane | 2.3.1.199 | ELO3 [YLR372W] | 22345606
B-ketoacyl-CoA reductase ((S)-3-hydroxyhexacosanoyl-CoA) | H+ + 3-oxohexacosanoyl-CoA + NADPH → NADP(+) + (S)-3-hydroxyhexacosanoyl-CoA | endoplasmic reticulum membrane | 1.1.1.330 | IFA38 [YBR159W] | 22345606
B-hydroxyacyl-CoA dehydratase (trans-hexacos-2-enoyl-CoA) | (S)-3-hydroxyhexacosanoyl-CoA ⇌ H2O + trans-hexacos-2-enoyl-CoA | endoplasmic reticulum membrane | 4.2.1.134 | PHS1 [YJL097W] | 22345606
trans-2-enoyl-CoA reductase (n-C26:0CoA) | H+ + NADPH + trans-hexacos-2-enoyl-CoA → NADP(+) + hexacosanoyl-CoA | endoplasmic reticulum membrane | 1.3.1.93 | TSC13 [YDL015C] | 22345606
stearoyl-CoA desaturase (n-C18:0CoA -> n-C18:1CoA), ER membrane | H+ + stearoyl-CoA + oxygen + NADH → 2 H2O + NAD + oleoyl-CoA | endoplasmic reticulum membrane | 1.14.19.1 | OLE1 [YGL055W] | 22345606
palmitoyl-CoA desaturase (n-C16:0CoA -> n-C16:1CoA), ER membrane | H+ + palmitoyl-CoA + oxygen + NADH → 2 H2O + palmitoleoyl-CoA(4-) + NAD | endoplasmic reticulum membrane | 1.14.19.1 | OLE1 [YGL055W] | 22345606
peroxisomal acyl-CoA thioesterase (4:0) | H2O + butanoyl-CoA → CoA + 5 H+ + butyrate | peroxisome | 3.1.2.2 | TES1 [YJR019C] | 16490786
peroxisomal acyl-CoA thioesterase (6:0) | H2O + hexanoyl-CoA → CoA + 5 H+ + hexanoate | peroxisome | 3.1.2.2 | TES1 [YJR019C] | 16490786
peroxisomal acyl-CoA thioesterase (16:1) | H2O + palmitoleoyl-CoA(4-) → CoA + H+ + palmitoleate | peroxisome | 3.1.2.2 | TES1 [YJR019C] | 16490786
peroxisomal acyl-CoA thioesterase (18:1) | H2O + oleoyl-CoA → CoA + H+ + oleate | peroxisome | 3.1.2.2 | TES1 [YJR019C] | 16490786
palmitoyl-CoA hydrolase | H2O + trans-2,cis-9-octadecadienoyl-CoA → CoA + H+ + (9Z,12Z)-octadecadienoate | cytoplasm | 3.1.2.-, 3.1.2.2 | - | -

Genes: TES1, ETR1, ELO1, ELO2, ELO3, IFA38, PHS1, TSC13, OLE1